One subsystem of SRR9206145.asm1 (Gibbons-Lab/2021_microbiome_course_data), a genome-scale metabolic model of an organism or community that the file does not name: 6 reactions and 6 genes.
The model file names no subsystems; reactions are grouped by the subsystem or pathway that their identifiers have in BiGG, VMH, KEGG or MetaCyc, so a group may be only a fragment of its pathway.

1. Acyl-CoA dehydrogenase (butanoyl-CoA), EC 1.3.1.44, 1.3.1.9, 1.3.99.2
   Crotonoyl-CoA + H+ + NADH => Butanoyl-CoA + NAD+  (cytosol)
   Genes: k141_79_56

2. Acyl-CoA dehydrogenase (hexanoyl-CoA), EC 1.3.1.44
   H+ + Trans-Hex-2-enoyl-CoA + NADH <=> Hexanoyl-CoA (n-C6:0CoA) + NAD+  (cytosol)
   Genes: k141_79_56

3. Acyl-CoA dehydrogenase (octanoyl-CoA), EC 1.3.99.3
   NAD+ + Octanoyl-CoA (n-C8:0CoA) <=> H+ + NADH + Trans-Oct-2-enoyl-CoA  (cytosol)
   Genes: k141_79_56

4. Fatty acid  CoA ligase  tetradecanoate
   ATP + CoA + Tetradecanoate (n-C14:0) => AMP + Diphosphate + Tetradecanoyl-CoA (n-C14:0CoA)  (cytosol)
   Genes: k141_169_50 or k141_217_23 or k141_217_53 or k141_97_283

5. Acyl-CoA dehydrogenase (tetradecanoyl-CoA), EC 1.3.99.3
   NAD+ + Tetradecanoyl-CoA (n-C14:0CoA) <=> H+ + NADH + Trans-Tetradec-2-enoyl-CoA  (cytosol)
   Genes: k141_79_56

6. HBCH
   (S)-3-Hydroxybutanoyl-CoA + 4 H+ => Crotonyl-CoA + H2O  (cytosol)
   Genes: k141_205_22

Genes: k141_79_56, k141_169_50, k141_217_23, k141_217_53, k141_97_283, k141_205_22

Subsystem: Fatty Acid Degradation